Transport in Synechococcus sp. RCC307
Subsystem of KBase model GCF_000063525.1, a genome-scale metabolic model of Synechococcus sp. RCC307. It holds 37 reactions and 22 genes.
The model file names no subsystems; reactions are grouped by the subsystem or pathway that their identifiers have in BiGG, VMH, KEGG or MetaCyc, so a group may be only a fragment of its pathway.

- H2O [cytosol] + ATP [cytosol] + Pb [cytosol] → ADP [cytosol] + Phosphate [cytosol] + H+ [cytosol] + Pb [extracellular space]. Lead (Pb+2) ABC transporter, encoded by SYNRCC307_RS12320 and SYNRCC307_RS01165.
- H2O [cytosol] + ATP [cytosol] + L-alanylglycine [extracellular space] → ADP [cytosol] + Phosphate [cytosol] + H+ [cytosol] + L-alanylglycine [cytosol]. oligopeptide-transporting ATPase (EC 3.6.3.23, 3.A.1.5.-), encoded by SYNRCC307_RS02690 or SYNRCC307_RS10655 or SYNRCC307_RS03450.
- H2O [cytosol] + ATP [cytosol] + ala-L-Thr-L [extracellular space] → ADP [cytosol] + Phosphate [cytosol] + H+ [cytosol] + ala-L-Thr-L [cytosol]. Dipeptide transport via ABC system (ala-thr) (EC 3.A.1.5.-), encoded by SYNRCC307_RS02690 or SYNRCC307_RS10655 or SYNRCC307_RS03450.
- H2O [cytosol] + ATP [cytosol] + ala-L-glu-L [extracellular space] → ADP [cytosol] + Phosphate [cytosol] + H+ [cytosol] + ala-L-glu-L [cytosol]. Dipeptide transport via ABC system (ala-glu) (EC 3.A.1.5.-), encoded by SYNRCC307_RS02690 or SYNRCC307_RS10655 or SYNRCC307_RS03450.
- H2O [cytosol] + ATP [cytosol] + Cys-Gly [extracellular space] → ADP [cytosol] + Phosphate [cytosol] + H+ [cytosol] + Cys-Gly [cytosol]. oligopeptide-transporting ATPase (EC 3.6.3.23, 3.A.1.5.-), encoded by SYNRCC307_RS02690 or SYNRCC307_RS10655 or SYNRCC307_RS03450.
- H2O [cytosol] + ATP [cytosol] + Gly-Met [extracellular space] → ADP [cytosol] + Phosphate [cytosol] + H+ [cytosol] + Gly-Met [cytosol]. oligopeptide-transporting ATPase (EC 3.6.3.23, 3.A.1.5.-), encoded by SYNRCC307_RS02690 or SYNRCC307_RS10655 or SYNRCC307_RS03450.
- H2O [cytosol] + ATP [cytosol] + ala-L-asp-L [extracellular space] → ADP [cytosol] + Phosphate [cytosol] + H+ [cytosol] + ala-L-asp-L [cytosol]. oligopeptide-transporting ATPase (EC 3.6.3.23, 3.A.1.5.-), encoded by SYNRCC307_RS02690 or SYNRCC307_RS10655 or SYNRCC307_RS03450.
- H2O [cytosol] + ATP [cytosol] + Gly-Phe [extracellular space] → ADP [cytosol] + Phosphate [cytosol] + H+ [cytosol] + Gly-Phe [cytosol]. Gly-Phe ABC transporters (EC 3.A.1.5.-), encoded by SYNRCC307_RS02690 or SYNRCC307_RS10655 or SYNRCC307_RS03450.
- H2O [cytosol] + ATP [cytosol] + Gly-Cys [extracellular space] → ADP [cytosol] + Phosphate [cytosol] + H+ [cytosol] + Gly-Cys [cytosol]. Gly-Cys ABC transporters (EC 3.A.1.5.-), encoded by SYNRCC307_RS02690 or SYNRCC307_RS10655 or SYNRCC307_RS03450.
- H2O [cytosol] + ATP [cytosol] + Gly-Gln [extracellular space] → ADP [cytosol] + Phosphate [cytosol] + H+ [cytosol] + Gly-Gln [cytosol]. oligopeptide-transporting ATPase (EC 3.6.3.23, 3.A.1.5.-), encoded by SYNRCC307_RS02690 or SYNRCC307_RS10655 or SYNRCC307_RS03450.
- H2O [cytosol] + ATP [cytosol] + Gly-Tyr [extracellular space] → ADP [cytosol] + Phosphate [cytosol] + H+ [cytosol] + Gly-Tyr [cytosol]. Gly-Try ABC transporters (EC 3.A.1.5.-), encoded by SYNRCC307_RS02690 or SYNRCC307_RS10655 or SYNRCC307_RS03450.
- H+ [cytosol] + Na+ [extracellular space] ⇌ H+ [extracellular space] + Na+ [cytosol]. Proton sodium antiport, encoded by SYNRCC307_RS06860 or SYNRCC307_RS06860.
- Co2+ [cytosol] ⇌ Co2+ [extracellular space]. cobalt transport in/out via permease (no H+), encoded by SYNRCC307_RS04945.
- Cl- [cytosol] ⇌ Cl- [extracellular space]. chlorideion transport out via diffusion, encoded by SYNRCC307_RS07780.
- H2O [cytosol] + ATP [cytosol] + Ala-Leu [extracellular space] → ADP [cytosol] + Phosphate [cytosol] + H+ [cytosol] + Ala-Leu [cytosol]. oligopeptide-transporting ATPase (EC 3.6.3.23, 3.A.1.5.-), encoded by SYNRCC307_RS02690 or SYNRCC307_RS10655 or SYNRCC307_RS03450.
- H2O [cytosol] + ATP [cytosol] + gly-asp-L [extracellular space] → ADP [cytosol] + Phosphate [cytosol] + H+ [cytosol] + gly-asp-L [cytosol]. oligopeptide-transporting ATPase (EC 3.6.3.23), encoded by SYNRCC307_RS02690 or SYNRCC307_RS10655 or SYNRCC307_RS03450.
- H+ [extracellular space] + Nitrate [extracellular space] ⇌ H+ [cytosol] + Nitrate [cytosol]. nitrate transport in via proton symport, encoded by SYNRCC307_RS11895.
- H2O [cytosol] + ATP [cytosol] + gly-pro-L [extracellular space] → ADP [cytosol] + Phosphate [cytosol] + H+ [cytosol] + gly-pro-L [cytosol]. Dipeptide transport via ABC system (gly-pro-L) (EC 3.A.1.5.-), encoded by SYNRCC307_RS02690 or SYNRCC307_RS10655 or SYNRCC307_RS03450.
- Sulfate [extracellular space] + H+ [extracellular space] ⇌ Sulfate [cytosol] + H+ [cytosol]. sulfate transport in via proton symport (EC 2.A.53.-.-), encoded by SYNRCC307_RS05040 and SYNRCC307_RS02605 and SYNRCC307_RS10285 and SYNRCC307_RS01950.
- 0.5 O2 [cytosol] + 6 H+ [cytosol] + 2 Cytochrome c2+ [cytosol] ⇌ H2O [cytosol] + 4 H+ [extracellular space] + 2 Cytochrome c3+ [cytosol]. cytochrome-c oxidase (H+/e- = 2) (EC 1.9.3.1), encoded by SYNRCC307_RS09190 and SYNRCC307_RS03200 and SYNRCC307_RS03205 and SYNRCC307_RS09200 and SYNRCC307_RS03210.
- H2O [cytosol] + ATP [cytosol] + Gly-Leu [extracellular space] → ADP [cytosol] + Phosphate [cytosol] + H+ [cytosol] + Gly-Leu [cytosol]. Gly-Leu ABC transporters (EC 3.A.1.5.-), encoded by SYNRCC307_RS02690 or SYNRCC307_RS10655 or SYNRCC307_RS03450.
- H2O [cytosol] + ATP [cytosol] + BIOT [extracellular space] → ADP [cytosol] + Phosphate [cytosol] + H+ [cytosol] + BIOT [cytosol]. Biotin ABC transporter, encoded by SYNRCC307_RS06115.
- H2O [cytosol] + ATP [cytosol] + Mn2+ [extracellular space] → ADP [cytosol] + Phosphate [cytosol] + Mn2+ [cytosol] + H+ [cytosol]. ABC-type manganese permease complex (EC 3.6.3.35, 3.A.1.15.-, 7.2.2.c), encoded by SYNRCC307_RS10400 and SYNRCC307_RS10405.
- O2 [extracellular space] ⇌ O2 [cytosol]. O2 transport via diffusion, no gene assigned.
- H2O [cytosol] + ATP [cytosol] + gly-glu-L [extracellular space] → ADP [cytosol] + Phosphate [cytosol] + H+ [cytosol] + gly-glu-L [cytosol]. Dipeptide transport via ABC system (gly-glu), encoded by SYNRCC307_RS02690 or SYNRCC307_RS10655 or SYNRCC307_RS03450.
- H2O [cytosol] + ATP [cytosol] + Ala-Gln [extracellular space] → ADP [cytosol] + Phosphate [cytosol] + H+ [cytosol] + Ala-Gln [cytosol]. oligopeptide-transporting ATPase (EC 3.6.3.23, 3.A.1.5.-), encoded by SYNRCC307_RS02690 or SYNRCC307_RS10655 or SYNRCC307_RS03450.
- H2O [cytosol] + ATP [cytosol] + met-L-ala-L [extracellular space] → ADP [cytosol] + Phosphate [cytosol] + H+ [cytosol] + met-L-ala-L [cytosol]. Dipeptide transport via ABC system (met-ala) (EC 3.A.1.5.-), encoded by SYNRCC307_RS02690 or SYNRCC307_RS10655 or SYNRCC307_RS03450.
- H2O [cytosol] + ATP [cytosol] + gly-asn-L [extracellular space] → ADP [cytosol] + Phosphate [cytosol] + H+ [cytosol] + gly-asn-L [cytosol]. Dipeptide transport via ABC system (gly-asn) (EC 3.A.1.5.-), encoded by SYNRCC307_RS02690 or SYNRCC307_RS10655 or SYNRCC307_RS03450.
- H2O [cytosol] + ATP [cytosol] + Ala-His [extracellular space] → ADP [cytosol] + Phosphate [cytosol] + H+ [cytosol] + Ala-His [cytosol]. oligopeptide-transporting ATPase (EC 3.6.3.23, 3.A.1.5.-), encoded by SYNRCC307_RS02690 or SYNRCC307_RS10655 or SYNRCC307_RS03450.
- CO2 [extracellular space] ⇌ CO2 [cytosol]. CO2 transporter via diffusion, no gene assigned.
- NH3 [extracellular space] → NH3 [cytosol]. Ammonia transport via diffusion, no gene assigned.
- H2O [cytosol] + ATP [cytosol] + Cu2+ [extracellular space] → ADP [cytosol] + Phosphate [cytosol] + Cu2+ [cytosol] + H+ [cytosol]. Copper transport via ABC system, encoded by SYNRCC307_RS12320 and SYNRCC307_RS01165.
- H2O [cytosol] + ATP [cytosol] + Cu2+ [cytosol] → ADP [cytosol] + Phosphate [cytosol] + Cu2+ [extracellular space] + H+ [cytosol]. Copper-transporting ATPase (EC 3.6.3.-, 3.6.3.4, 3.A.3.-.-), encoded by SYNRCC307_RS12320 and SYNRCC307_RS01165.
- H2O [cytosol] + ATP [cytosol] + Mg [extracellular space] → ADP [cytosol] + Phosphate [cytosol] + H+ [cytosol] + Mg [cytosol]. Mg2+-importing ATPase (EC 3.6.3.2, 7.2.2.m), no gene assigned.
- Mg [cytosol] ⇌ Mg [extracellular space]. magnesium transport in/out via permease (no H+) (EC 1.A.35.-.-), encoded by SYNRCC307_RS04945.
- L-Proline [cytosol] ⇌ L-Proline [extracellular space]. EX_pro_L_e, encoded by SYNRCC307_RS07205.
- H+ [extracellular space] + L-Proline [extracellular space] ⇌ H+ [cytosol] + L-Proline [cytosol]. L-proline transport in via proton symport, encoded by SYNRCC307_RS07205.